Phenylalanine, tyrosine and tryptophan biosynthesis in an organism or community that the file does not name
Subsystem of GCF_012317185.1 (pascalaldo/bigg_models_data), a genome-scale metabolic model of an organism or community that the file does not name. It holds 4 reactions and 4 genes.
The model file names no subsystems; reactions are grouped by the subsystem or pathway that their identifiers have in BiGG, VMH, KEGG or MetaCyc, so a group may be only a fragment of its pathway.

1. Anthranilate synthase 2 (ANS2), EC 4.1.3.27
   Chorismate + Ammonium => Anthranilate + H2O + H+ + Pyruvate  (cytosol)
   Genes: CLOINNGCF_012317185_19275 and CLOINNGCF_012317185_19280

2. ARNO
   L-Arogenate + NAD+ => CO2 + H+ + NADH + L-Tyrosine  (cytosol)
   Genes: CLOINNGCF_012317185_00280

3. L-Arogenate hydro-lyase (AROH), EC 4.2.1.51, 4.2.1.91
   L-Arogenate => CO2 + H2O + L-Phenylalanine  (cytosol)
   Genes: CLOINNGCF_012317185_00305

4. C4HP
   3-(4-Hydroxyphenyl)pyruvate + H+ <=> 4-Hydroxyphenylacetaldehyde + CO2  (cytosol)